108.0 (lanl/friendlyNets): Valine, leucine and isoleucine biosynthesis
Organism: Spirosoma linguale
12 reactions and 9 genes.
The model file names no subsystems; reactions are grouped by the subsystem or pathway that their identifiers have in BiGG, VMH, KEGG or MetaCyc, so a group may be only a fragment of its pathway.

1. acetyl-CoA:3-methyl-2-oxobutanoate C-acetyltransferase (thioester-hydrolysing, carboxymethyl-forming) (rxn00902_c0), EC 2.3.3.13, 4.1.3.12
   H2O + Acetyl-CoA + 3-Methyl-2-oxobutanoate -> 2-Isopropylmalate + CoA + H+  (cytosol)
   Genes: ADB41860.1

2. 2-Isopropylmalate hydro-lyase (rxn02789_c0), EC 4.2.1.33
   2-Isopropylmalate <-> H2O + 2-Isopropylmaleate  (cytosol)
   Genes: (ADB41864.1 and ADB41865.1) or ADB41864.1 or ADB41865.1

3. 3-Isopropylmalate hydro-lyase (rxn02811_c0), EC 4.2.1.33
   3-Isopropylmalate <-> 2-Isopropylmaleate + H2O  (cytosol)
   Genes: (ADB41864.1 and ADB41865.1) or ADB41864.1 or ADB41865.1

4. (R)-2,3-Dihydroxy-3-methylpentanoate:NADP+ oxidoreductase (isomerizing) (rxn03435_c0), EC 1.1.1.86
   2,3-Dihydroxy-3-methylvalerate + NADP <-> (R)-3-Hydroxy-3-methyl-2-oxopentanoate + NADPH + H+  (cytosol)
   Genes: ADB41874.1

5. 3-Isopropylmalate:NAD+ oxidoreductase (rxn03062_c0), EC 1.1.1.85
   NAD + 3-Isopropylmalate <-> 2-isopropyl-3-oxosuccinate + NADH + H+  (cytosol)
   Genes: ADB41861.1

6. 2-Oxo-4-methyl-3-carboxypentanoate decarboxylation (rxn01208_c0)
   H+ + 2-isopropyl-3-oxosuccinate -> CO2 + 4MOP  (cytosol)

7. (R)-2,3-Dihydroxy-3-methylpentanoate hydro-lyase (rxn03437_c0), EC 4.2.1.9
   2,3-Dihydroxy-3-methylvalerate -> H2O + 3MOP  (cytosol)
   Genes: ADB41877.1

8. (2R,3S)-3-methylmalate:NAD+ oxidoreductase (rxn00735_c0), EC 1.1.1.85
   NADH + CO2 + 2-Oxobutyrate <-> D-erythro-3-Methylmalate + NAD  (cytosol)
   Genes: ADB41861.1

9. (R)-2,3-Dihydroxy-3-methylbutanoate:NADP+ oxidoreductase (isomerizing) (rxn03068_c0), EC 1.1.1.86
   NADP + 2,3-Dihydroxy-isovalerate <-> 2-Oxo-3-hydroxyisovalerate + NADPH + H+  (cytosol)
   Genes: ADB41874.1

10. rxn05109 (rxn05109_c0), EC 2.3.1.182
   H2O + Pyruvate + Acetyl-CoA -> D-Citramalate + CoA + H+  (cytosol)
   Genes: ADB41863.1

11. pyruvate:2-oxobutanoate acetaldehydetransferase (decarboxylating) (rxn08043_c0), EC 2.2.1.6
   Pyruvate + H+ + 2-Oxobutyrate -> 2-Aceto-2-hydroxybutanoate + CO2  (cytosol)
   Genes: ADB41875.1 or ADB41876.1

12. (S)-2-Aceto-2-hydroxybutanoate:NADP+ oxidoreductase (isomerizing) (rxn03436_c0), EC 1.1.1.86, 5.4.99.3
   2-Aceto-2-hydroxybutanoate -> (R)-3-Hydroxy-3-methyl-2-oxopentanoate  (cytosol)

Genes: ADB41860.1, ADB41874.1, ADB41864.1, ADB41865.1, ADB41861.1, ADB41877.1, ADB41863.1, ADB41875.1, ADB41876.1